One subsystem of EL (cumbof/muODE), a genome-scale metabolic model of an organism or community that the file does not name: 7 reactions and 2 genes.

1. NADP+ 2'-phosphohydrolase, EC 3.1.3.2, 3.1.3.1
   H2O + NADP -> Phosphate + NAD  (cytosol)
   Genes: CP001726_1_1088

2. Riboflavin-5-phosphate phosphohydrolase (acid optimum), EC 3.1.3.2, 3.1.3.1
   H2O + FMN -> Phosphate + Riboflavin  (cytosol)
   Genes: CP001726_1_1088

3. Glycerone phosphate phosphohydrolase (alkaline optimum), EC 3.1.3.2, 3.1.3.1
   H2O + Glycerone-phosphate -> Phosphate + Glycerone  (cytosol)
   Genes: CP001726_1_1088

4. thiamin monophosphate phosphohydrolase, EC 3.1.3.2, 3.1.3.1
   H2O + Thiamine phosphate -> Phosphate + Thiamin  (cytosol)
   Genes: CP001726_1_1088 or CP001726_1_3050

5. 4-Nitrophenyl phosphate phosphohydrolase, EC 3.1.3.2, 3.1.3.1
   H2O + 4-Nitrophenyl phosphate -> Phosphate + PNP  (cytosol)
   Genes: CP001726_1_1088

6. 2-Amino-4-hydroxy-6-(erythro-1,2,3-trihydroxypropyl) dihydropteridine triphosphate phosphohydrolase (alkaline optimum), EC 3.1.3.2, 3.1.3.1
   3 H2O + 7,8-Dihydroneopterin 3'-triphosphate -> 2 H+ + 3 Phosphate + Dihydroneopterin  (cytosol)
   Genes: CP001726_1_1088

7. alkaline phosphatase, EC 3.1.3.2, 3.1.3.1
   H2O + ethylphosphate -> Phosphate + Ethanol  (cytosol)
   Genes: CP001726_1_1088

Subsystem: NAD phosphorylation and dephosphorylation